AGORA 1.03 Lactobacillus gasseri ATCC 33323: Fatty acid synthesis
Organism: Lactobacillus gasseri ATCC 33323
89 reactions and 1 gene.

reaction | equation | compartment | EC | gene rule | PMID
3OAR10M11: 10-methyl-3-oxo-undecanoyl-ACPNADP+ oxidoreductase | 10-methyl-3-oxo-undecanoyl-ACP + H+ + NADPH ⇌ 10-methyl-3-hydroxy-undecanoyl-ACP + NADP+ | cytosol | - | 324831.17.peg.1334 | -
3OAR12M13: 12-methyl-3-oxo-tridecanoyl-ACPNADP+ oxidoreductase | 12-methyl-3-oxo-tridecanoyl-ACP + H+ + NADPH ⇌ 12-methyl-3-hydroxy-tridecanoyl-ACP + NADP+ | cytosol | - | 324831.17.peg.1334 | -
3OAR14M15: 14-methyl-3-oxo-pentadecanoyl-ACPNADP+ oxidoreductase | 14-methyl-3-oxo-pentadecanoyl-ACP + H+ + NADPH ⇌ 14-methyl-3-hydroxy-pentadecanoyl-ACP + NADP+ | cytosol | - | 324831.17.peg.1334 | -
3OAR4M5: 4-methyl-3-oxo-pentanoyl-ACPNADP+ oxidoreductase | 4-methyl-3-oxo-pentanoyl-ACP + H+ + NADPH ⇌ 4-methyl-3-hydroxy-pentanoyl-ACP + NADP+ | cytosol | - | 324831.17.peg.1334 | -
3OAR6M7: 6-methyl-3-oxo-heptanoyl-ACPNADP+ oxidoreductase | 6-methyl-3-oxo-heptanoyl-ACP + H+ + NADPH ⇌ 6-methyl-3-hydroxy-heptanoyl-ACP + NADP+ | cytosol | - | 324831.17.peg.1334 | -
3OAR8M9: 8-methyl-3-oxo-nonanoyl-ACPNADP+ oxidoreductase | 8-methyl-3-oxo-nonanoyl-ACP + H+ + NADPH ⇌ 8-methyl-3-hydroxy-nonanoyl-ACP + NADP+ | cytosol | - | 324831.17.peg.1334 | -
3OAS3M4: 3-methylbutanoyl-ACPmalonyl-[acyl-carrier-protein] C-acyltransferase (decarboxylating) | 3-methylbutanoyl-ACP,isovaleryl-ACP + H+ + Malonyl-[acyl-carrier protein] → 5-methyl-3-oxo-hexanoyl-ACP + acyl carrier protein + CO2 | cytosol | - | - | -
3OAR5M6: 5-methyl-3-oxo-hexanoyl-ACPNADP+ oxidoreductase | 5-methyl-3-oxo-hexanoyl-ACP + H+ + NADPH ⇌ 5-methyl-3-hydroxy-hexanoyl-ACP + NADP+ | cytosol | - | 324831.17.peg.1334 | -
3HAD5M6: 5-methyl-3-hydroxy-hexanoyl-ACP hydro-lyase | 5-methyl-3-hydroxy-hexanoyl-ACP → 5-methyl-trans-hex-2-enoyl-ACP + H2O | cytosol | - | - | -
EAR5M6: 5mthex2eACP[c][e]:nad[c]P+ oxidoreductase (A-specific) | 5-methyl-trans-hex-2-enoyl-ACP + H+ + NADPH → 5-methyl-hexanoyl-ACP + NADP+ | cytosol | - | - | -
3OAS5M6: 5-methyl-hexanoyl-ACPmalonyl-[acyl-carrier-protein] C-acyltransferase (decarboxylating) | 5-methyl-hexanoyl-ACP + H+ + Malonyl-[acyl-carrier protein] → 7-methyl-3-oxo-octanoyl-ACP + acyl carrier protein + CO2 | cytosol | - | - | -
3OAR7M8: 7-methyl-3-oxo-octanoyl-ACPNADP+ oxidoreductase | 7-methyl-3-oxo-octanoyl-ACP + H+ + NADPH ⇌ 7-methyl-3-hydroxy-octanoyl-ACP + NADP+ | cytosol | - | 324831.17.peg.1334 | -
3HAD7M8: 7-methyl-3-hydroxy-octanoyl-ACP hydro-lyase | 7-methyl-3-hydroxy-octanoyl-ACP → 7-methyl-trans-oct-2-enoyl-ACP + H2O | cytosol | - | - | -
EAR7M8x: 7-methyl-trans-oct-2-enoyl-ACPNAD+ oxidoreductase (A-specific) | 7-methyl-trans-oct-2-enoyl-ACP + H+ + NADH → 7-methyl-octanoyl-ACP + NAD+ | cytosol | - | - | -
3OAS7M8: 7-methyl-octanoyl-ACPmalonyl-[acyl-carrier-protein] C-acyltransferase (decarboxylating) | 7-methyl-octanoyl-ACP + H+ + Malonyl-[acyl-carrier protein] → 9-methyl-3-oxo-decanoyl-ACP + acyl carrier protein + CO2 | cytosol | - | - | -
3OAR9M10: 9-methyl-3-oxo-decanoyl-ACPNADP+ oxidoreductase | 9-methyl-3-oxo-decanoyl-ACP + H+ + NADPH ⇌ 9-methyl-3-hydroxy-decanoyl-ACP + NADP+ | cytosol | - | 324831.17.peg.1334 | -
3HAD9M10: 9-methyl-3-hydroxy-decanoyl-ACP hydro-lyase | 9-methyl-3-hydroxy-decanoyl-ACP → 9-methyl-trans-dec-2-enoyl-ACP + H2O | cytosol | - | - | -
EAR9M10: 9mtdec2eACP[c][e]:nad[c]P+ oxidoreductase (A-specific | 9-methyl-trans-dec-2-enoyl-ACP + H+ + NADPH → 9-methyl-decanoyl-ACP + NADP+ | cytosol | - | - | -
3OAS9M10: 9-methyl-decanoyl-ACPmalonyl-[acyl-carrier-protein] C-acyltransferase (decarboxylating) | 9-methyl-decanoyl-ACP + H+ + Malonyl-[acyl-carrier protein] → 11-methyl-3-oxo-dodecanoyl-ACP + acyl carrier protein + CO2 | cytosol | - | - | -
3OAR11M12: 11-methyl-3-oxo-dodecanoyl-ACPNADP+ oxidoreductase | 11-methyl-3-oxo-dodecanoyl-ACP + H+ + NADPH ⇌ 11-methyl-3-hydroxy-dodecanoyl-ACP + NADP+ | cytosol | - | 324831.17.peg.1334 | -
3HAD11M12: 11-methyl-3-hydroxy-dodecanoyl-ACP hydro-lyase | 11-methyl-3-hydroxy-dodecanoyl-ACP → 11-methyl-trans-dodec-2-enoyl-ACP + H2O | cytosol | - | - | -
EAR11M12: 11mtddec2eACP[c][e]:nad[c]P+ oxidoreductase (A-specific) | 11-methyl-trans-dodec-2-enoyl-ACP + H+ + NADPH → 11-methyl-dodecanoyl-ACP + NADP+ | cytosol | - | - | -
3OAS11M12: 11-methyl-dodecanoyl-ACPmalonyl-[acyl-carrier-protein] C-acyltransferase (decarboxylating) | 11-methyl-dodecanoyl-ACP + H+ + Malonyl-[acyl-carrier protein] → 13-methyl-3-oxo-tetra-decanoyl-ACP + acyl carrier protein + CO2 | cytosol | - | - | -
3OAR13M14: 13-methyl-3-oxo-tetra-decanoyl-ACPNADP+ oxidoreductase | 13-methyl-3-oxo-tetra-decanoyl-ACP + H+ + NADPH ⇌ 13-methyl-3-hydroxy-tetra-decanoyl-ACP + NADP+ | cytosol | - | 324831.17.peg.1334 | -
3HAD13M14: 13-methyl-3-hydroxy-tetra-decanoyl-ACP hydro-lyase | 13-methyl-3-hydroxy-tetra-decanoyl-ACP → 13-methyl-trans-tetra-dec-2-enoyl-ACP + H2O | cytosol | - | - | -
EAR13M14: 13mtmrs2eACP[c][e]:nad[c]P+ oxidoreductase (A-specific) | 13-methyl-trans-tetra-dec-2-enoyl-ACP + H+ + NADPH → 13-methyl-tetra-decanoyl-ACP + NADP+ | cytosol | - | - | -
3OAS13M14: 13-methyl-tetra-decanoyl-ACPmalonyl-[acyl-carrier-protein] C-acyltransferase (decarboxylating) | 13-methyl-tetra-decanoyl-ACP + H+ + Malonyl-[acyl-carrier protein] → 15-methyl-3-oxo-hexa-decanoyl-ACP + acyl carrier protein + CO2 | cytosol | - | - | -
3OAR15M16: 15-methyl-3-oxo-hexa-decanoyl-ACPNADP+ oxidoreductase | 15-methyl-3-oxo-hexa-decanoyl-ACP + H+ + NADPH ⇌ 15-methyl-3-hydroxy-hexa-decanoyl-ACP + NADP+ | cytosol | - | 324831.17.peg.1334 | -
3HAD15M16: 15-methyl-3-hydroxy-hexa-decanoyl-ACP hydro-lyase | 15-methyl-3-hydroxy-hexa-decanoyl-ACP → 15-methyl-trans-hexa-dec-2-enoyl-ACP + H2O | cytosol | - | - | -
EAR15M16x: 15-methyl-trans-hexa-dec-2-enoyl-ACPNAD+ oxidoreductase (A-specific) | 15-methyl-trans-hexa-dec-2-enoyl-ACP + H+ + NADH → 15-methyl-hexa-decanoyl-ACP + NAD+ | cytosol | - | - | -
AACPS7: acyl-[acyl-carrier-protein] synthetase  (n-C12:0) | acyl carrier protein + ATP + laurate → AMP + Dodecanoyl-ACP (n-C12:0ACP) + Diphosphate | cytosol | 6.2.1. | - | -
3OAS140: 3-oxoacyl-[acyl-carrier-protein] synthase (n-C14:0) | Dodecanoyl-ACP (n-C12:0ACP) + H+ + Malonyl-[acyl-carrier protein] → 3-Oxotetradecanoyl-[acyl-carrier protein] + acyl carrier protein + CO2 | cytosol | 2.3.1.86 | - | -
3OAR140: 3-oxoacyl-[acyl-carrier-protein] reductase (n-C14:0) | 3-Oxotetradecanoyl-[acyl-carrier protein] + H+ + NADPH ⇌ (R)-3-Hydroxytetradecanoyl-[acyl-carrier protein] + NADP+ | cytosol | 1.1.1.100, 2.3.1.-, 2.3.1.85 | 324831.17.peg.1334 | -
3HAD140: 3-hydroxyacyl-[acyl-carrier-protein] dehydratase (n-C14:0) | (R)-3-Hydroxytetradecanoyl-[acyl-carrier protein] → H2O + trans-Tetradec-2-enoyl-[acyl-carrier protein] | cytosol | 2.3.1.-, 2.3.1.85, 2.3.1.86 | - | -
EAR140x: enoyl-[acyl-carrier-protein] reductase (NADH) (n-C14:0) | H+ + NADH + trans-Tetradec-2-enoyl-[acyl-carrier protein] → Myristoyl-ACP (n-C14:0ACP) + NAD+ | cytosol | 2.3.1.- | - | -
3OAS160: 3-oxoacyl-[acyl-carrier-protein] synthase (n-C16:0) | H+ + Malonyl-[acyl-carrier protein] + Myristoyl-ACP (n-C14:0ACP) → 3-Oxohexadecanoyl-[acyl-carrier protein] + acyl carrier protein + CO2 | cytosol | 2.3.1.86 | - | -
3OAR160: 3-oxoacyl-[acyl-carrier-protein] reductase (n-C16:0) | 3-Oxohexadecanoyl-[acyl-carrier protein] + H+ + NADPH ⇌ R-3-hydroxypalmitoyl-[acyl-carrier protein] + NADP+ | cytosol | 1.1.1.100, 2.3.1.-, 2.3.1.85 | 324831.17.peg.1334 | -
3HAD160: 3-hydroxyacyl-[acyl-carrier-protein] dehydratase (n-C16:0) | R-3-hydroxypalmitoyl-[acyl-carrier protein] → H2O + trans-Hexadec-2-enoyl-[acyl-carrier protein] | cytosol | 2.3.1.-, 2.3.1.85, 2.3.1.86 | - | -
EAR160x: enoyl-[acyl-carrier-protein] reductase (NADH) (n-C16:0) | H+ + NADH + trans-Hexadec-2-enoyl-[acyl-carrier protein] → NAD+ + Palmitoyl-ACP (n-C16:0ACP) | cytosol | 1.3.1.9 | - | -
3OAS180: 3-oxoacyl-[acyl-carrier-protein] synthase (n-C18:0) | H+ + Malonyl-[acyl-carrier protein] + Palmitoyl-ACP (n-C16:0ACP) → 3-Oxooctadecanoyl-[acyl-carrier protein] + acyl carrier protein + CO2 | cytosol | 2.3.1.41 | - | -
3OAR180: 3-oxoacyl-[acyl-carrier-protein] reductase (n-C18:0) | 3-Oxooctadecanoyl-[acyl-carrier protein] + H+ + NADPH ⇌ (R)-3-Hydroxyoctadecanoyl-[acyl-carrier protein] + NADP+ | cytosol | 1.1.1.100 | 324831.17.peg.1334 | -
3HAD180: 3-hydroxyacyl-[acyl-carrier-protein] dehydratase (n-C18:0) | (R)-3-Hydroxyoctadecanoyl-[acyl-carrier protein] → H2O + trans-octadec-2-enoyl-[acyl-carrier protein] | cytosol | 2.3.1.-, 4.2.1.-, 4.2.1.61 | - | -
EAR180x: enoyl-[acyl-carrier-protein] reductase (NADH) (n-C18:0) | H+ + NADH + trans-octadec-2-enoyl-[acyl-carrier protein] → NAD+ + Octadecanoyl-ACP (n-C18:0ACP) | cytosol | 1.3.1.9 | - | -
3OAS4M3O6: 4-methyl-3-oxo-hexanoyl-ACPmalonyl-[acyl-carrier-protein] C-acyltransferase (decarboxylating) | 2-methylbutanoyl-ACP,2-methylbutyryl-ACP + H+ + Malonyl-[acyl-carrier protein] → 4-methyl-3-oxo-hexanoyl-ACP + acyl carrier protein + CO2 | cytosol | - | - | -
3OAR4M6: 4-methyl-3-oxo-hexanoyl-ACPNADP+ oxidoreductase | 4-methyl-3-oxo-hexanoyl-ACP + H+ + NADPH ⇌ 4-methyl-3-hydroxy-hexanoyl-ACP + NADP+ | cytosol | - | 324831.17.peg.1334 | -
3HAD4M6: 4-methyl-3-hydroxy-hexanoyl-ACP hydro-lyase | 4-methyl-3-hydroxy-hexanoyl-ACP → 4-methyl-trans-hex-2-enoyl-ACP + H2O | cytosol | - | - | -
EAR4M6: 4mthex2eACP[c][e]:nad[c]P+ oxidoreductase (A-specific) | 4-methyl-trans-hex-2-enoyl-ACP + H+ + NADPH → 4-methyl-hexanoyl-ACP + NADP+ | cytosol | - | - | -
3OAS4M6: 4-methyl-hexanoyl-ACPmalonyl-[acyl-carrier-protein] C-acyltransferase (decarboxylating) | 4-methyl-hexanoyl-ACP + H+ + Malonyl-[acyl-carrier protein] → 6-methyl-3-oxo-octanoyl-ACP + acyl carrier protein + CO2 | cytosol | - | - | -
3OAR6M8: 6-methyl-3-oxo-octanoyl-ACPNADP+ oxidoreductase | 6-methyl-3-oxo-octanoyl-ACP + H+ + NADPH ⇌ 6-methyl-3-hydroxy-octanoyl-ACP + NADP+ | cytosol | - | 324831.17.peg.1334 | -
3HAD6M8: 6-methyl-3-hydroxy-octanoyl-ACP hydro-lyase | 6-methyl-3-hydroxy-octanoyl-ACP → 6-methyl-trans-oct-2-enoyl-ACP + H2O | cytosol | - | - | -
EAR6M8: 6mtoct2eACP[c][e]:nad[c]P+ oxidoreductase (A-specific) | 6-methyl-trans-oct-2-enoyl-ACP + H+ + NADPH → 6-methyl-octanoyl-ACP + NADP+ | cytosol | - | - | -
3OAS6M8: 6-methyl-octanoyl-ACPmalonyl-[acyl-carrier-protein] C-acyltransferase (decarboxylating) | 6-methyl-octanoyl-ACP + H+ + Malonyl-[acyl-carrier protein] → 8-methyl-3-oxo-decanoyl-ACP + acyl carrier protein + CO2 | cytosol | - | - | -
3OAR8M10: 8-methyl-3-oxo-decanoyl-ACPNADP+ oxidoreductase | 8-methyl-3-oxo-decanoyl-ACP + H+ + NADPH ⇌ 8-methyl-3-hydroxy-decanoyl-ACP + NADP+ | cytosol | - | 324831.17.peg.1334 | -
3HAD8M10: 8-methyl-3-hydroxy-decanoyl-ACP hydro-lyase | 8-methyl-3-hydroxy-decanoyl-ACP → 8-methyl-trans-dec-2-enoyl-ACP + H2O | cytosol | - | - | -
EAR8M10x: 8-methyl-trans-dec-2-enoyl-ACPNAD+ oxidoreductase (A-specific) | 8-methyl-trans-dec-2-enoyl-ACP + H+ + NADH → 8-methyl-decanoyl-ACP + NAD+ | cytosol | - | - | -
3OAS8M10: 8-methyl-decanoyl-ACPmalonyl-[acyl-carrier-protein] C-acyltransferase (decarboxylating) | 8-methyl-decanoyl-ACP + H+ + Malonyl-[acyl-carrier protein] → 10-methyl-3-oxo-dodecanoyl-ACP + acyl carrier protein + CO2 | cytosol | - | - | -
3OAR10M12: 10-methyl-3-oxo-dodecanoyl-ACPNADP+ oxidoreductase | 10-methyl-3-oxo-dodecanoyl-ACP + H+ + NADPH ⇌ 10-methyl-3-hydroxy-dodecanoyl-ACP + NADP+ | cytosol | - | 324831.17.peg.1334 | -
3HAD10M12: 10-methyl-3-hydroxy-dodecanoyl-ACP hydro-lyase | 10-methyl-3-hydroxy-dodecanoyl-ACP → 10-methyl-trans-dodec-2-enoyl-ACP + H2O | cytosol | - | - | -
EAR10M12x: 10-methyl-trans-dodec-2-enoyl-ACPNAD+ oxidoreductase (A-specific) | 10-methyl-trans-dodec-2-enoyl-ACP + H+ + NADH → 10-methyl-dodecanoyl-ACP + NAD+ | cytosol | - | - | -
3OAS10M12: 10-methyl-dodecanoyl-ACPmalonyl-[acyl-carrier-protein] C-acyltransferase (decarboxylating) | 10-methyl-dodecanoyl-ACP + H+ + Malonyl-[acyl-carrier protein] → 12-methyl-3-oxo-tetra-decanoyl-ACP + acyl carrier protein + CO2 | cytosol | - | - | -
3OAR12M14: 12-methyl-3-oxo-tetra-decanoyl-ACPNADP+ oxidoreductase | 12-methyl-3-oxo-tetra-decanoyl-ACP + H+ + NADPH ⇌ 12-methyl-3-hydroxy-tetra-decanoyl-ACP + NADP+ | cytosol | - | 324831.17.peg.1334 | -
3HAD12M14: 12-methyl-3-hydroxy-tetra-decanoyl-ACP hydro-lyase | 12-methyl-3-hydroxy-tetra-decanoyl-ACP → 12-methyl-trans-tetra-dec-2-enoyl-ACP + H2O | cytosol | - | - | -
EAR12M14: 12mtmrs2eACP[c][e]:nad[c]P+ oxidoreductase (A-specific) | 12-methyl-trans-tetra-dec-2-enoyl-ACP + H+ + NADPH → 12-methyl-tetra-decanoyl-ACP + NADP+ | cytosol | - | - | -
3OAS12M14: 12-methyl-tetra-decanoyl-ACPmalonyl-[acyl-carrier-protein] C-acyltransferase (decarboxylating) | 12-methyl-tetra-decanoyl-ACP + H+ + Malonyl-[acyl-carrier protein] → 14-methyl-3-oxo-hexa-decanoyl-ACP + acyl carrier protein + CO2 | cytosol | - | - | -
3OAR14M16: 14-methyl-3-oxo-hexa-decanoyl-ACPNADP+ oxidoreductase | 14-methyl-3-oxo-hexa-decanoyl-ACP + H+ + NADPH ⇌ 14-methyl-3-hydroxy-hexa-decanoyl-ACP + NADP+ | cytosol | - | 324831.17.peg.1334 | -
3HAD14M16: 14-methyl-3-hydroxy-hexa-decanoyl-ACP hydro-lyase | 14-methyl-3-hydroxy-hexa-decanoyl-ACP → 14-methyl-trans-hexa-dec-2-enoyl-ACP + H2O | cytosol | - | - | -
EAR14M16: 14mtpalm2eACP[c][e]:nad[c]P+ oxidoreductase (A-specific) | 14-methyl-trans-hexa-dec-2-enoyl-ACP + H+ + NADPH → 14-methyl-hexa-decanoyl-ACP + NADP+ | cytosol | - | - | -
FACOAL180: fatty-acid--CoA ligase (octadecanoate) | ATP + CoA + octadecanoate (n-C18:0) ⇌ AMP + Diphosphate + Stearoyl-CoA (n-C18:0CoA) | cytosol | 6.2.1.3 | - | -
KAS14: beta-ketoacyl-ACP synthase | Acetyl-ACP + H+ + Malonyl-[acyl-carrier protein] → acyl carrier protein + Acetoacetyl-ACP + CO2 | cytosol | 2.3.1.-, 2.3.1.179, 2.3.1.180 | - | -
3OAR40: 3-oxoacyl-[acyl-carrier-protein] reductase (n-C4:0) | Acetoacetyl-ACP + H+ + NADPH ⇌ (3R)-3-Hydroxyacyl-[acyl-carrier protein] + NADP+ | cytosol | 1.1.1.100 | 324831.17.peg.1334 | -
3HAD40: 3-hydroxyacyl-[acyl-carrier-protein] dehydratase (n-C4:0) | (3R)-3-Hydroxyacyl-[acyl-carrier protein] → But-2-enoyl-[acyl-carrier protein] + H2O | cytosol | 4.2.1.58 | - | -
EAR40x: enoyl-[acyl-carrier-protein] reductase (NADH) (n-C4:0) | But-2-enoyl-[acyl-carrier protein] + H+ + NADH → Butyryl-ACP (n-C4:0ACP) + NAD+ | cytosol | 2.3.1.- | - | -
3OAS60: 3-oxoacyl-[acyl-carrier-protein] synthase (n-C6:0) | Butyryl-ACP (n-C4:0ACP) + H+ + Malonyl-[acyl-carrier protein] → 3-Oxohexanoyl-[acyl-carrier protein] + acyl carrier protein + CO2 | cytosol | 2.3.1.86 | - | -
3OAR60: 3-oxoacyl-[acyl-carrier-protein] reductase (n-C6:0) | 3-Oxohexanoyl-[acyl-carrier protein] + H+ + NADPH ⇌ (R)-3-Hydroxyhexanoyl-[acyl-carrier protein] + NADP+ | cytosol | 1.1.1.100, 2.3.1.-, 2.3.1.85 | 324831.17.peg.1334 | -
3HAD60: 3-hydroxyacyl-[acyl-carrier-protein] dehydratase (n-C6:0) | (R)-3-Hydroxyhexanoyl-[acyl-carrier protein] → H2O + trans-Hex-2-enoyl-[acyl-carrier protein] | cytosol | 2.3.1.-, 2.3.1.85, 2.3.1.86 | - | -
EAR60x: enoyl-[acyl-carrier-protein] reductase (NADH) (n-C6:0) | H+ + NADH + trans-Hex-2-enoyl-[acyl-carrier protein] → Hexanoyl-ACP (n-C6:0ACP) + NAD+ | cytosol | 2.3.1.- | - | -
3OAS80: 3-oxoacyl-[acyl-carrier-protein] synthase (n-C8:0) | H+ + Hexanoyl-ACP (n-C6:0ACP) + Malonyl-[acyl-carrier protein] → 3-Oxooctanoyl-[acyl-carrier protein] + acyl carrier protein + CO2 | cytosol | 2.3.1.86 | - | -
3OAR80: 3-oxoacyl-[acyl-carrier-protein] reductase (n-C8:0) | 3-Oxooctanoyl-[acyl-carrier protein] + H+ + NADPH ⇌ (R)-3-Hydroxyoctanoyl-[acyl-carrier protein] + NADP+ | cytosol | 1.1.1.100, 2.3.1.-, 2.3.1.85 | 324831.17.peg.1334 | -
3HAD80: 3-hydroxyacyl-[acyl-carrier-protein] dehydratase (n-C8:0) | (R)-3-Hydroxyoctanoyl-[acyl-carrier protein] → H2O + trans-Oct-2-enoyl-[acyl-carrier protein] | cytosol | 2.3.1.-, 2.3.1.85, 2.3.1.86 | - | -
EAR80x: enoyl-[acyl-carrier-protein] reductase (NADH) (n-C8:0) | H+ + NADH + trans-Oct-2-enoyl-[acyl-carrier protein] → NAD+ + Octanoyl-ACP (n-C8:0ACP) | cytosol | 2.3.1.- | - | -
3OAS100: 3-oxoacyl-[acyl-carrier-protein] synthase (n-C10:0) | H+ + Malonyl-[acyl-carrier protein] + Octanoyl-ACP (n-C8:0ACP) → 3-Oxodecanoyl-[acyl-carrier protein] + acyl carrier protein + CO2 | cytosol | 2.3.1.86 | - | -
3OAR100: 3-oxoacyl-[acyl-carrier-protein] reductase (n-C10:0) | 3-Oxodecanoyl-[acyl-carrier protein] + H+ + NADPH ⇌ (R)-3-Hydroxydecanoyl-[acyl-carrier protein] + NADP+ | cytosol | 1.1.1.100, 2.3.1.-, 2.3.1.85 | 324831.17.peg.1334 | -
3HAD100: 3-hydroxyacyl-[acyl-carrier-protein] dehydratase (n-C10:0) | (R)-3-Hydroxydecanoyl-[acyl-carrier protein] → H2O + trans-Dec-2-enoyl-[acyl-carrier protein] | cytosol | 2.3.1.-, 2.3.1.85, 2.3.1.86 | - | -
EAR100x: enoyl-[acyl-carrier-protein] reductase (NADH) (n-C10:0) | H+ + NADH + trans-Dec-2-enoyl-[acyl-carrier protein] → Decanoyl-ACP (n-C10:0ACP) + NAD+ | cytosol | 2.3.1.- | - | -
3OAS120: 3-oxoacyl-[acyl-carrier-protein] synthase (n-C12:0) | Decanoyl-ACP (n-C10:0ACP) + H+ + Malonyl-[acyl-carrier protein] → 3-Oxododecanoyl-[acyl-carrier protein] + acyl carrier protein + CO2 | cytosol | 2.3.1.86 | - | -
3OAR120: 3-oxoacyl-[acyl-carrier-protein] reductase (n-C12:0) | 3-Oxododecanoyl-[acyl-carrier protein] + H+ + NADPH ⇌ (R)-3-Hydroxydodecanoyl-[acyl-carrier protein] + NADP+ | cytosol | 1.1.1.100, 2.3.1.-, 2.3.1.85 | 324831.17.peg.1334 | -
3HAD120: 3-hydroxyacyl-[acyl-carrier-protein] dehydratase (n-C12:0) | (R)-3-Hydroxydodecanoyl-[acyl-carrier protein] → H2O + trans-Dodec-2-enoyl-[acyl-carrier protein] | cytosol | 2.3.1.-, 2.3.1.85, 2.3.1.86 | - | -
EAR120x: enoyl-[acyl-carrier-protein] reductase (NADH) (n-C12:0) | H+ + NADH + trans-Dodec-2-enoyl-[acyl-carrier protein] → Dodecanoyl-ACP (n-C12:0ACP) + NAD+ | cytosol | 2.3.1.- | - | -
KAS17rev: b-ketoacyl synthetase (n-C18:1), reversed | 8 CO2 + 9 CoA + 7 H2O + 15 NADP+ + octadecenoate (n-C18:1) → Acetyl-CoA + 22 H+ + 8 Malonyl-CoA + 15 NADPH | cytosol | - | - | -